1110546.19 (emmamglass/ProbioticsAndWomensHealth): Carbon fixation in photosynthetic organisms
Organism: Veillonella tobetsuensis
3 reactions and 5 genes.
The model file names no subsystems; reactions are grouped by the subsystem or pathway that their identifiers have in BiGG, VMH, KEGG or MetaCyc, so a group may be only a fragment of its pathway.
Identifiers like plm:Plim_1373 are KEGG genes, often of other species, which seem to stand in for this genome's matching genes.

reaction | equation | compartment | EC | gene rule | PMID
3-phospho-D-glycerate carboxy-lyase (dimerizing) | H2O + CO2 + D-Ribulose 1,5-bisphosphate <=> 2 H+ + 2 3-Phosphoglycerate | cytosol | 4.1.1.39 | plm:Plim_1373 or vat:B7L28_06360 | -
Transketolase, Putative | D-fructose-6-phosphate + Glyceraldehyde3-phosphate <=> D-Xylulose5-phosphate + D-Erythrose4-phosphate | cytosol | 2.2.1.1 | vat:B7L28_03875 or vat:B7L28_03870 | -
Sedoheptulose 1,7-Bisphosphate D-Glyceraldehyde-3-Phosphate-Lyase | Glycerone-phosphate + D-Erythrose4-phosphate <=> Sedoheptulose 1,7-bisphosphate | cytosol | 4.1.2.-, 4.1.2.13 | vrm:44547418_01220 | -

Genes: plm:Plim_1373, vat:B7L28_06360, vrm:44547418_01220, vat:B7L28_03875, vat:B7L28_03870